1659.4 (emmamglass/PATHGENN): Fatty acid elongation
Organism: Actinomyces israelii
7 reactions and 1 gene.
The model file names no subsystems; reactions are grouped by the subsystem or pathway that their identifiers have in BiGG, VMH, KEGG or MetaCyc, so a group may be only a fragment of its pathway.
Gene identifiers with a prefix, such as dex:HWD60_13890, appear to be sequence matches in KEGG and can belong to other species.

1. Enoyl-Coa Hydratase (C8:0), EC 4.2.1.17, 4.2.1.74
   (S)-Hydroxyoctanoyl-CoA <-> H2O + (2E)-Octenoyl-CoA  (cytosol)
   Genes: dex:HWD60_13890

2. Enoyl-Coa Hydratase (C6:0), EC 4.2.1.-, 4.2.1.17, 4.2.1.74
   (S)-Hydroxyhexanoyl-CoA <-> H2O + (2E)-Hexenoyl-CoA  (cytosol)
   Genes: dex:HWD60_13890

3. Enoyl-Coa Hydratase (C14:0), EC 4.2.1.17, 4.2.1.74
   (S)-3-Hydroxytetradecanoyl-CoA <-> H2O + (2E)-Tetradecenoyl-CoA  (cytosol)
   Genes: dex:HWD60_13890

4. Enoyl-Coa Hydratase (C12:0), EC 4.2.1.17, 4.2.1.74
   (S)-3-Hydroxydodecanoyl-CoA <-> H2O + (2E)-Dodecenoyl-CoA  (cytosol)
   Genes: dex:HWD60_13890

5. Enoyl-Coa Hydratase (C10:0), EC 4.2.1.17, 4.2.1.74
   (S)-Hydroxydecanoyl-CoA <-> H2O + (2E)-Decenoyl-CoA  (cytosol)
   Genes: dex:HWD60_13890

6. (3S)-3-Hydroxyacyl-CoA hydro-lyase, EC 4.2.1.-, 4.2.1.134, 4.2.1.17
   (S)-3-Hydroxyacyl-CoA <-> trans-2-Enoyl-CoA + H2O  (cytosol)
   Genes: dex:HWD60_13890

7. Enoyl-Coa Hydratase (C16:0), EC 4.2.1.17, 4.2.1.74
   (S)-3-Hydroxyhexadecanoyl-CoA <-> H2O + (2E)-Hexadecenoyl-CoA  (cytosol)
   Genes: dex:HWD60_13890